One subsystem of Parabacteroides_goldsteinii_strain_BFG_241 (FreilichLab/Supplementary_methanogenesis), a genome-scale metabolic model of Parabacteroides goldsteinii: 17 reactions and 15 genes.
The model file names no subsystems; reactions are grouped by the subsystem or pathway that their identifiers have in BiGG, VMH, KEGG or MetaCyc, so a group may be only a fragment of its pathway.

reaction | equation | compartment | EC | gene rule | PMID
4,5-Dihydro-4-oxo-5-imidazolepropanoate hydro-lyase | 4-Imidazolone-5-propanoate <-> Urocanate + H2O | cytosol_0 | 4.2.1.49 | fig_6666666_927559_peg_3700 | -
4-imidazolone-5-propanoate amidohydrolase | 4-Imidazolone-5-propanoate + H2O -> N-Formimino-L-glutamate | cytosol_0 | 3.5.2.7 | fig_6666666_927559_peg_1844 or fig_6666666_927559_peg_4017 or fig_6666666_927559_peg_3698 | -
5-Formiminotetrahydrofolate:L-glutamate N-formiminotransferase | 5-Formiminotetrahydrofolate + L-Glutamate <-> Tetrahydrofolate + N-Formimino-L-glutamate | cytosol_0 | 2.1.2.5 | fig_6666666_927559_peg_3699 or fig_6666666_927559_peg_2117 | -
Imidazole acetaldehyde:NAD+ oxidoreductase | H2O + Imidazole acetaldehyde + NAD -> 2 H+ + 4-Imidazoleacetate + NADH | cytosol_0 | 1.2.1.3 | fig_6666666_927559_peg_170 | -
1 5 phospho D ribosyl ATP diphosphate phospho alpha D ribosyl transferase | PRPP + ATP -> Phosphoribosyl-ATP + PPi | cytosol_0 | 2.4.2.17 | - | -
Phosphoribosyl-ATP pyrophosphohydrolase | H2O + Phosphoribosyl-ATP -> Phosphoribosyl-AMP + PPi | cytosol_0 | 3.6.1.31 | fig_6666666_927559_peg_3134 | -
1-(5-phospho-D-ribosyl)-AMP 1,6-hydrolase | H2O + Phosphoribosyl-AMP <-> phosphoribosylformiminoaicar-phosphate | cytosol_0 | 3.5.4.19 | fig_6666666_927559_peg_3134 | -
N 5 Phospho D ribosylformimino 5 amino 1 5 phospho D ribosyl 4 imidazolecarboxamide ketol isomerase | phosphoribosylformiminoaicar-phosphate <-> phosphoribulosylformimino-AICAR-phosphate | cytosol_0 | 5.3.1.16 | fig_6666666_927559_peg_3136 | -
Imidazole-glycerol-3-phosphate synthase | phosphoribulosylformimino-AICAR-phosphate + L-Glutamine -> H+ + L-Glutamate + D-erythro-imidazol-glycerol-phosphate + AICAR | cytosol_0 | 2.4.2.-, 4.1.3.-, 4.3.2.10 | fig_6666666_927559_peg_3135 | -
N-Formimino-L-glutamate formiminohydrolase | Formamide + L-Glutamate -> H2O + N-Formimino-L-glutamate | cytosol_0 | 3.5.3.8 | fig_6666666_927559_peg_2988 | -
5-Amino-2-oxopentanoate:2-oxoglutarate aminotransferase | 2-Oxoglutarate + L-histidinol-phosphate <-> L-Glutamate + imidazole acetol-phosphate | cytosol_0 | 2.6.1.9 | fig_6666666_927559_peg_1933 | -
D-erythro-1-(Imidazol-4-yl)glycerol 3-phosphate hydro-lyase | D-erythro-imidazol-glycerol-phosphate -> H2O + imidazole acetol-phosphate | cytosol_0 | 4.2.1.19 | fig_6666666_927559_peg_1932 | -
Reaction Added from: gene association: original name:S-adenosyl-L-methionine:L-histidine N-methyltransferase added from:Bacteroides_SEED_model | 1-Methylhistidine + H+ + S-Adenosyl-homocysteine -> L-Histidine + S-Adenosyl-L-methionine | cytosol_0 | 2.1.1.- | - | -
L histidine ammonia lyase urocanate forming | L-Histidine -> Urocanate + NH3 | cytosol_0 | 4.3.1.3 | fig_6666666_927559_peg_3696 | -
L-Histidinol-phosphate phosphohydrolase | H2O + L-histidinol-phosphate -> L-Histidinol + Phosphate + H+ | cytosol_0 | 3.1.3.15 | fig_6666666_927559_peg_1932 | -
L-Histidinol:NAD+ oxidoreductase | L-Histidinol + NAD <-> H+ + NADH + L-Histidinal | cytosol_0 | 1.1.1.23 | fig_6666666_927559_peg_1934 | -
L-Histidinal:NAD+ oxidoreductase | H2O + NAD + L-Histidinal -> 2 H+ + L-Histidine + NADH | cytosol_0 | 1.1.1.23 | fig_6666666_927559_peg_1934 | -

Subsystem: Histidine metabolism